Methionine and cysteine metabolism in Klebsiella pneumoniae UHKPC40
Subsystem of AGORA2 Klebsiella pneumoniae UHKPC40, a genome-scale metabolic model of Klebsiella pneumoniae UHKPC40, version 2.01. It holds 36 reactions and 56 genes.
Reactions are grouped by the subsystem they have in other AGORA2 strains.

- 2-Hydroxy-3-keto-5-methylthiopentenyl-1-phosphate → 2,3-diketo-5-methylthio-1-phosphopentane in the cytoplasm. 2-Hydroxy-3-keto-5-methylthiopentenyl-1-phosphate isomerase (EC 5.3.2.5), encoded by HK46_RS03820.
- 2,3-diketo-5-methylthio-1-phosphopentane + Water → 1,2-Dihydroxy-5-(Methylthio)Pent-1-En-3-One + proton + hydrogenphosphate in the cytoplasm. Acireductone Synthase (Homo Sapiens), encoded by HK46_RS03820.
- 1,2-Dihydroxy-5-(Methylthio)Pent-1-En-3-One + O2 → 2-keto-4-methylthiobutyrate + Formate + proton in the cytoplasm. Acireductone Dixoygenase 1 (Homo Sapiens), encoded by WP_002894357.1 or HK46_RS03825.
- 2-keto-4-methylthiobutyrate + L-glutamate → 2-Oxoglutarate + L-methionine in the cytoplasm. 2-keto-4-methylthiobutyrate transamination (EC 2.6.1.5, 2.6.1.57), encoded by HK46_RS03815.
- 2-Oxoglutarate + L-cysteine ⇌ L-glutamate + 3-mercaptopyruvate in the cytoplasm. Cysteine Transaminase (EC 2.6.1.1, 2.6.1.3), encoded by WP_002883310.1.
- 3-mercaptopyruvate + Sulfite → Pyruvate + thiosulfate(2-) in the cytoplasm. 3-Mercaptopyruvate:Cyanide Sulfurtransferase (EC 2.8.1.2), encoded by HK46_RS16400 or WP_002895580.1.
- 3-Sulfolactate ⇌ proton + Pyruvate + Sulfite in the cytoplasm. 3-sulfolactate bisulfite-lyase, encoded by WP_002907764.1 or HK46_RS04535.
- O-Acetyl-L-serine + Reduced thioredoxin + thiosulfate(2-) ⇌ Acetate + L-cysteine + proton + Sulfite + Oxidized thioredoxin in the cytoplasm. cysteine synthase (Thiosulfate) (EC 2.5.1.47), encoded by WP_002891871.1 or HK46_RS17955.
- L-cysteine + Water → Hydrogen sulfide + Ammonium + Pyruvate in the cytoplasm. Cysteine Desulfhydrase (EC 4.4.1.1), encoded by HK46_RS00985 or WP_002882943.1 or WP_004150915.1 or HK46_RS00895 or WP_004149836.1.
- O-Acetyl-L-serine + Hydrogen sulfide → Acetate + L-cysteine + proton in the cytoplasm. cysteine synthase (EC 2.5.1.47), encoded by 1284787.3.1736_5.peg or 1284787.3.1745_7.peg or 1284787.3.5161_8.peg or 1284787.3.845_7.peg.
- O-Acetyl-L-homoserine + L-cysteine → Acetate + L-cystathionine + proton in the cytoplasm. O-Acetyl-L-homoserine succinate-lyase (adding cysteine) (EC 2.5.1.48), encoded by 1284787.3.1177.peg.
- L-cystathionine + Water → 2-Oxobutanoate + L-cysteine + Ammonium in the cytoplasm. Cystathionine G-Lyase (EC 4.4.1.1), encoded by HK46_RS00985.
- Water + O-Succinyl-L-homoserine ⇌ 2-Oxobutanoate + proton + Ammonium + Succinate in the cytoplasm. O-succinylhomoserine lyase (elimination), reversible (EC 4.2.99.9), encoded by HK46_RS20760.
- L-cysteine + O-Succinyl-L-homoserine ⇌ L-cystathionine + proton + Succinate in the cytoplasm. O-succinylhomoserine lyase reversible (EC 4.2.99.9), encoded by HK46_RS20760.
- L-cystathionine + Water → L-homocysteine + Ammonium + Pyruvate in the cytoplasm. cystathionine b-lyase (EC 4.4.1.8), encoded by WP_004150915.1 or WP_002882943.1 or HK46_RS00895 or WP_004149836.1.
- S-Adenosyl-L-homocysteine + Water ⇌ Adenosine + L-homocysteine in the cytoplasm. Adenosylhomocysteinase (EC 3.3.1.1), encoded by HK46_RS12750 or WP_004151492.1 or HK46_RS21920 or WP_002893884.1 or WP_002890202.1.
- L-homocysteine + L-serine → L-cystathionine + Water in the cytoplasm. Cystathionine Beta-Synthase (EC 4.2.1.22), encoded by 1284787.3.1736_5.peg or 1284787.3.1745_7.peg or 1284787.3.5161_8.peg or 1284787.3.845_7.peg.
- S-Adenosyl-L-methionine + L-homocysteine → S-Adenosyl-L-homocysteine + proton + L-methionine in the cytoplasm. homocysteine S-methyltransferase (EC 2.1.1.10), encoded by 1284787.3.3411.peg.
- 5 Methyltetrahydropteroyltri L glutamate + S-Adenosyl-L-homocysteine + proton ⇌ S-Adenosyl-L-methionine + Tetrahydropteroyltri L glutamate in the cytoplasm. Methyltransferase (EC 2.1.1.-), encoded by WP_002909005.1 or HK46_RS09285 or HK46_RS07975.
- S-Adenosyl-L-methionine + (S)-Coclaurine ⇌ S-Adenosyl-L-homocysteine + proton + (S)-N-Methylcoclaurine in the cytoplasm. S-adenosyl-L-methionine:(S)-coclaurine-N-methyltransferase, encoded by WP_004151628.1 or HK46_RS21655.
- S-Adenosyl-L-homocysteine + Water ⇌ Adenine + S-Ribosyl-L-homocysteine in the cytoplasm. S-adenosylhomocysteine nucleosidase reversible (EC 3.2.2.9), encoded by HK46_RS19665 and HK46_RS19665.
- S-Ribosyl-L-homocysteine → 4,5-dihydroxy-2,3-pentanedione + L-homocysteine in the cytoplasm. S-ribosylhomocysteine cleavage enzyme (EC 4.4.1.21), encoded by WP_002914351.1 or HK46_RS01555.
- L-homocysteine + S-Methyl-L-methionine → proton + 2 L-methionine in the cytoplasm. Homocysteine Methyltransferase (EC 2.1.1.10), encoded by HK46_RS09665 or WP_004144601.1.
- ATP + Water + L-methionine → S-Adenosyl-L-methionine + hydrogenphosphate + Diphosphate in the cytoplasm. Methionine Adenosyltransferase (EC 2.5.1.6), encoded by HK46_RS18115.
- 3 S-Adenosyl-L-methionine ⇌ 3 5-Methylthioadenosine + 4 proton + Nicotianamine in the cytoplasm. S-adenosyl-L-methionine:S-adenosyl-L-methionine 3-amino-3-carboxypropyltransferase, encoded by WP_002891871.1 or HK46_RS17955.
- Water + L-methionine → 2-Oxobutanoate + Methanethiol + Ammonium in the cytoplasm. methionine g lyase (EC 4.4.1.11), encoded by HK46_RS25325.
- L-methionine ⇌ 2-Aminobut-2-enoate + Methanethiol in the cytoplasm. L-methionine methanethiol-lyase, encoded by HK46_RS25325.
- L-Methionine Sulfoxide + Reduced thioredoxin ⇌ Water + L-methionine + Oxidized thioredoxin in the cytoplasm. L-methionine-S-oxide reductase, reversible (EC 1.8.4.13, 1.8.4.14), encoded by HK46_RS09885.
- 5-Methyltetrahydrofolate + L-homocysteine → proton + L-methionine + 5,6,7,8-Tetrahydrofolate in the cytoplasm. Methionine Synthase (EC 2.1.1.13), encoded by 1284787.3.2523.peg.
- 5 Methyltetrahydropteroyltri L glutamate + L-homocysteine → L-methionine + Tetrahydropteroyltri L glutamate in the cytoplasm. 5 methyltetrahydropteroyltriglutamate homocysteine S methyltransferase (EC 2.1.1.14), encoded by 1284787.3.3486_18.peg or 1284787.3.3755_18.peg or 1284787.3.629_20.peg.
- 3-Mercaptolactate + Nicotinamide adenine dinucleotide ⇌ proton + 3-mercaptopyruvate + Nicotinamide adenine dinucleotide - reduced in the cytoplasm. 3-Mercaptolactate:NAD+ Oxidoreductase (EC 1.1.1.27), encoded by HK46_RS23340 or HK46_RS06470 or WP_002904491.1 or HK46_RS09335.
- hydrogen cyanide + 3-mercaptopyruvate → proton + Pyruvate + thiocyanate in the cytoplasm. 3-Mercaptopyruvate Sulfurtransferase (EC 2.8.1.2), encoded by WP_002895580.1 or HK46_RS16400.
- L-homoserine + Succinyl-CoA → Coenzyme A + O-Succinyl-L-homoserine in the cytoplasm. homoserine O-succinyltransferase (EC 2.3.1.46), encoded by 1284787.3.2518.peg.
- Phosphoadenosine phosphosulfate + Reduced thioredoxin → 2 proton + adenosine 3,5-bismonophosphate(4-) + Sulfite + Oxidized thioredoxin in the cytoplasm. RE3009C, encoded by (HK46_RS07630 and unknown gene) or WP_020313703.1 or WP_016197771.1.
- Acetyl-CoA + L-serine → O-Acetyl-L-serine + Coenzyme A in the cytoplasm. Serine acetyltransferase (EC 2.3.1.30), encoded by 1284787.3.4058_1.peg.
- L-serine → Ammonium + Pyruvate in the cytoplasm. L-Serine Ammonia-Lyase Ec:4.3.1.17, encoded by (HK46_RS25775 or HK46_RS19270) and (HK46_RS19270 or HK46_RS25775).

Genes: WP_002909005.1, HK46_RS09285, HK46_RS07975, HK46_RS12750, WP_004151492.1, HK46_RS21920, WP_002893884.1, WP_002890202.1, HK46_RS19665, WP_004151628.1, HK46_RS21655, WP_002891871.1, HK46_RS17955, HK46_RS00985, WP_002882943.1, WP_004150915.1, HK46_RS00895, WP_004149836.1, 1284787.3.1736_5.peg, 1284787.3.1745_7.peg, 1284787.3.5161_8.peg, 1284787.3.845_7.peg, WP_002883310.1, WP_002894357.1, HK46_RS03825, HK46_RS03820, 1284787.3.3411.peg, HK46_RS09665, WP_004144601.1, HK46_RS16400, WP_002895580.1, 1284787.3.2518.peg, HK46_RS23340, HK46_RS06470, WP_002904491.1, HK46_RS09335, HK46_RS18115, 1284787.3.1177.peg, HK46_RS25325, 1284787.3.2523.peg, HK46_RS09885, 1284787.3.3486_18.peg, 1284787.3.3755_18.peg, 1284787.3.629_20.peg, HK46_RS07630, WP_020313703.1, WP_016197771.1, WP_002914351.1, HK46_RS01555, 1284787.3.4058_1.peg, HK46_RS20760, WP_002907764.1, HK46_RS04535, HK46_RS03815, HK46_RS25775, HK46_RS19270